A KEGG organism pathway
Organism: Bacillus shivajii (Prokaryotes > Bacteria > Bacilli > Bacillus)
Genes are placed on KEGG's reference pathway by orthology. The organism may not use every step.
Only part of this genome's gene assignments is listed here.

Reactions
Sulfite => Hydrogen sulfide. Hydrogen sulfide + 3 NADP+ + 3 H2O <=> Sulfite + 3 NADPH + 3 H+ (R00858, EC 1.8.1.2). Catalysed by sulfite reductase (NADPH) flavoprotein alpha-component: LGQ02_17200.
Hydrogen sulfide => L-Cysteine. O-Acetyl-L-serine + Hydrogen sulfide <=> L-Cysteine + Acetate (R00897, EC 2.5.1.47). Catalysed by cysteine synthase: cysK (LGQ02_06970), cysK (LGQ02_16015).

Name of this pathway: Sulfur cycle - Bacillus shivajii
KEGG pathway bshi01320
Class: Pathway map

Sulfur is one of the six most common chemical elements CHNOPS that constitute living organisms. This map shows a biogeochemical cycle of sulfur compounds and how different microorganisms are responsible for chemical transformations under different environments including atmospheric, hydrospheric and lithospheric environments. Details of chemical reactions and responsible enzymes are shown in map00920 for Sulfur metabolism. Here chemical transformations are represented by KEGG modules, including sulfur reduction from elemental sulfur to hydrogen sulfide by sulfur-reducing bacteria and archaea, sulfide oxidation from hydrogen sulfide to elemental sulfur by sulfur-oxidizing phototrophs, sulfur oxidataion from thiosulfate to sulfate by sulfur-oxidizing chemotrophs, dissimilatory sulfate reduction by sulfate-reducing bacteria and archaea, and assimilatory sulfate reduction by both prokaryotes and eukaryotes excluding animals.

Modules complete in this genome
Cysteine biosynthesis, serine => cysteine (M00021)
